Organism: Neisseria macacae ATCC 33926
Category: Metabolite Pathway / Metabolic
Propagated by homology from SMP0001059

Summary
Phospholipids are membrane components in E. coli. The major phospholipids of E. coli are phosphatidylethanolamine, phosphatidylglycerol, and cardiolipin. All phospholipids contain sn-glycerol-3-phosphate esterified with fatty acids at the sn-1 and sn-2 positions. The reaction starts from a glycerone phosphate (dihydroxyacetone phosphate) produced in glycolysis. The glycerone phosphate is transformed into an sn-glycerol 3-phosphate (glycerol 3 phosphate) by NADPH-driven glycerol-3-phosphate dehydrogenase. sn-Glycerol 3-phosphate is transformed to a 1-acyl-sn-glycerol 3-phosphate (lysophosphatidic acid). This can be achieved by an sn-glycerol-3-phosphate acyltransferase that interacts either with a long-chain acyl-CoA or with an acyl-[acp]. The 1-acyl-sn-glycerol 3-phosphate is transformed into a 1,2-diacyl-sn-glycerol 3-phosphate (phosphatidic acid) through a 1-acylglycerol-3-phosphate O-acyltransferase. This compound is then converted into a CPD-diacylglycerol through a CTP phosphatidate cytididyltransferase. CPD-diacylglycerol can be transformed either into an L-1-phosphatidylserine or an L-1-phosphatidylglycerol-phosphate through a phosphatidylserine synthase or a phosphatidylglycerophosphate synthase, respectively. The L-1-phosphatidylserine transforms into L-1-phosphatidylethanolamine through a phosphatidylserine decarboxylase. On the other hand, L-1-phosphatidylglycerol-phosphate gets transformed into an L-1-phosphatidyl-glycerol through a phosphatidylglycerophosphatase. These 2 products combine to produce a cardiolipin and an ethanolamine. The L-1 phosphatidyl-glycerol can also interact with cardiolipin synthase resulting in a glycerol and a cardiolipin.

Reactions among these elements
1. LysoPA(14:0/0:0) + acyl-[acp]  => PA(14:0/16:1(9Z)) + a holo-[acyl-carrier protein]; catalysed by 1-acylglycerol-3-phosphate O-acyltransferase
2. PA(14:0/16:1(9Z)) + Hydrogen Ion + Cytidine triphosphate => Pyrophosphate + CDP-DG(14:0/16:1(9Z)); catalysed by Phosphatidate cytidylyltransferase
3. PG(19:0cycw7/14:0) + PG(14:0/16:1(9Z)) => Glycerol + CL(14:0/16:1(9Z)/19:0cycw7/14:0); catalysed by cardiolipin synthase
4. LysoPA(14:0/0:0) + Palmitoleyl-CoA => Coenzyme A + PA(14:0/16:1(9Z)); catalysed by 1-acylglycerol-3-phosphate O-acyltransferase

Proteins
Glycerol-3-phosphate dehydrogenase [NAD(P)+]; 1-acylglycerol-3-phosphate O-acyltransferase; Phosphatidate cytidylyltransferase; Cardiolipin synthase; Phosphatidylserine decarboxylase proenzyme; CDP-diacylglycerol--glycerol-3-phosphate 3-phosphatidyltransferase; Phosphatidylglycerophosphatase A; Phospholipase; Pyruvate dehydrogenase

Genes in the diagram
gpsA, HMPREF9418_0802, plsC, cdsA2, cls, psd, pgsA, HMPREF9418_2333, pgpA, HMPREF9418_1167

Metabolites
acyl-[acp] ; a holo-[acyl-carrier protein]; Carbon dioxide; CDP-DG(14:0/16:1(9Z)); CDP-DG(19:0cycw7/14:0); CL(14:0/16:1(9Z)/19:0cycw7/14:0); Coenzyme A; Cytidine monophosphate; Cytidine triphosphate; Dihydroxyacetone phosphate; Ethanolamine; Glycerol; Glycerol 3-phosphate; Hydrogen Ion; L-Serine; LysoPA(14:0/0:0); NADP; NADPH; PA(14:0/16:1(9Z)); Palmitoleyl-CoA; PE(14:0/16:1(9Z)); PG(14:0/16:1(9Z)); PG(19:0cycw7/14:0); PGP(19:0cycw7/14:0); Phosphate; Phosphatidic Acid; Protein; PS(14:0/16:1(9Z)); Pyrophosphate; Tetradecanoyl-CoA ; Water

Pathway: Phospholipid Biosynthesis CL(14:0/16:1(9Z)/19:0cycw7/14:0) (SMP0587024, PW623490)